One subsystem of AGORA2 Staphylococcus aureus subsp aureus CIG1057, a genome-scale metabolic model of Staphylococcus aureus subsp aureus CIG1057, version 2.01: 61 reactions and 28 genes.

- 2,3-cyclic UMP(1-) + H2O => 3-UMP(2-) + H+ in the cytosol. 2,3-Cyclic UMP 3-nucleotidohydrolase (EC 3.1.4.16), encoded by SACIG1057_RS12030 or SACIG1057_RS07805.
- 2,3-Cyclic CMP + H2O => 3-cmp + H+ in the cytosol. 2,3-Cyclic CMP 3-nucleotidohydrolase (EC 3.1.4.16), encoded by SACIG1057_RS07805 or SACIG1057_RS12030.
- 2,3-Cyclic AMP + H2O => 3-AMP(2-) + H+ in the cytosol. 2,3-Cyclic AMP 3-nucleotidohydrolase (EC 3.1.4.16), encoded by SACIG1057_RS12030 or SACIG1057_RS07805.
- 2,3-Cyclic GMP + H2O => 3-GMP + H+ in the cytosol. 2,3-Cyclic GMP 3-nucleotidohydrolase (EC 3.1.4.16), encoded by SACIG1057_RS07805 or SACIG1057_RS12030.
- AMP + ATP <=> 2 ADP in the cytosol. Adenylate Kinase (EC 2.7.4.3), encoded by 931432.3.64_17.peg.
- AMP + triphosphate(5-) <=> ADP + Diphosphate in the cytosol. adenylate kinase (Inorganic triphosphate) (EC 2.7.4.3), encoded by SACIG1057_RS04780.
- AMP + GTP <=> ADP + GDP in the cytosol. Adentylate Kinase (GTP) (EC 2.7.4.10, 2.7.4.4), encoded by 931432.3.64_17.peg.
- ATP => 3,5-cyclic AMP(1-) + Diphosphate in the cytosol. Adenylate Cyclase (EC 4.6.1.1), encoded by SACIG1057_RS11935 or SACIG1057_RS11935.
- ADPribose + H2O => AMP + 2 H+ + alpha-D-Ribose 5-phosphate in the cytosol. ADPribose Diphosphatase (EC 3.6.1.13), encoded by SACIG1057_RS15975.
- H2O + adenosine 3,5-bismonophosphate(4-) => AMP + phosphate in the cytosol. 3, 5-Bisphosphate Nucleotidase (EC 3.1.3.7, 3.1.3.97), no gene assigned.
- ATP + Cytidine => ADP + CMP + H+ in the cytosol. ATPcytidine 5-Phosphotransferase (EC 2.7.1.213, 2.7.1.48), encoded by SACIG1057_RS16530.
- Cytidine + GTP => CMP + GDP + H+ in the cytosol. cytidine kinase (GTP) (EC 2.7.1.213, 2.7.1.48), encoded by SACIG1057_RS16530.
- ATP + CMP <=> ADP + CDP in the cytosol. Cytidylate Kinase (CMP) (EC 2.7.4.14, 2.7.4.25), encoded by SACIG1057_RS15575.
- AMP + CTP <=> ADP + CDP in the cytosol. adenylate kinase (CTP), encoded by 931432.3.64_17.peg.
- ATP + CDP <=> ADP + CTP in the cytosol. Nucleoside-Diphosphate Kinase (ATP:CDP) (EC 2.7.4.6), encoded by SACIG1057_RS15535.
- CTP + Reduced thioredoxin => dCTP + H2O + Oxidized thioredoxin in the cytosol. ribonucleoside-triphosphate reductase (CTP) (EC 1.17.4.2), encoded by SACIG1057_RS06665.
- AMP + dCTP <=> ADP + dCDP in the cytosol. adenylate kinase (dCTP), encoded by 931432.3.64_17.peg.
- ATP + dCMP <=> ADP + dCDP in the cytosol. Cytidylate Kinase (dCMP) (EC 2.7.4.13, 2.7.4.14, 2.7.4.25), encoded by SACIG1057_RS15575.
- ATP + dCDP <=> ADP + dCTP in the cytosol. Nucleoside-Diphosphate Kinase (ATP:dCDP) (EC 2.7.4.6), encoded by SACIG1057_RS15535.
- CDP + Reduced thioredoxin => dCDP + H2O + Oxidized thioredoxin in the cytosol. Ribonucleoside-Diphosphate Reductase (CDP) (EC 1.17.4.1), encoded by SACIG1057_RS10630 and SACIG1057_RS10635 and SACIG1057_RS10625.
- ATP + 2-deoxyadenosine => ADP + dAMP(2-) + H+ in the cytosol. Deoxyadenosine Kinase (EC 2.7.1.145, 2.7.1.74, 2.7.1.76), encoded by (SACIG1057_RS09785 or SACIG1057_RS09780) and (SACIG1057_RS09785 or SACIG1057_RS09780).
- ATP + dAMP(2-) <=> ADP + dADP in the cytosol. ATP:AMP Phosphotransferase Ec:2.7.4.11, encoded by SACIG1057_RS04780.
- AMP + dATP <=> ADP + dADP in the cytosol. adenylate kinase (dATP), encoded by 931432.3.64_17.peg.
- dATP + GMP <=> dADP + GDP in the cytosol. guanylate kinase (GMPdATP) (EC 2.7.4.8), encoded by SACIG1057_RS14255.
- ATP + dADP <=> ADP + dATP in the cytosol. Nucleoside-Diphosphate Kinase (ATP:dADP) (EC 2.7.4.6), encoded by SACIG1057_RS15535.
- ATP + Deoxyuridine => ADP + dUMP + H+ in the cytosol. Deoxyuridine Kinase (ATP:Deoxyuridine) (EC 2.7.1.145, 2.7.1.21), encoded by SACIG1057_RS18155.
- dUMP + 5,10-Methylenetetrahydrofolate => 7,8-Dihydrofolate + dTMP in the cytosol. Thymidylate Synthase (EC 2.1.1.45), encoded by 931432.3.2163_20.peg.
- ATP + dTMP => ADP + dTDP in the cytosol. DTMP Kinase (EC 2.7.4.12, 2.7.4.13, 2.7.4.9), encoded by SACIG1057_RS09335.
- AMP + dTTP <=> ADP + dTDP in the cytosol. adenylate kinase (dTTP), encoded by 931432.3.64_17.peg.
- ATP + dTDP <=> ADP + dTTP in the cytosol. Nucleoside-Diphosphate Kinase (ATP:dTDP) (EC 2.7.4.6), encoded by SACIG1057_RS15535.
- Deoxyuridine + phosphate <=> 2-Deoxy-D-ribose 1-phosphate + uracil in the cytosol. Deoxyuridine Phosphorylase (EC 2.4.2.1, 2.4.2.2, 2.4.2.3, 2.4.2.4), encoded by (SACIG1057_RS07755 or SACIG1057_RS18245) or SACIG1057_RS18235.
- Guanosine + H2O => Guanine + D-ribose in the cytosol. Guanosine ribohydrolase (EC 3.2.2.1), encoded by SACIG1057_RS08260.
- H2O + Inosine => Hypoxanthine + D-ribose in the cytosol. Inosine hydrolase (EC 3.2.2.8), encoded by SACIG1057_RS08260.
- ATP + GDP <=> ADP + GTP in the cytosol. Nucleoside-Diphosphate Kinase (ATP:GDP) (EC 2.7.4.6), encoded by SACIG1057_RS15535.
- ATP + UDP <=> ADP + UTP in the cytosol. Nucleoside-Diphosphate Kinase (ATP:UDP) (EC 2.7.4.6), encoded by 931432.3.2205_16.peg.
- Cytidine + UTP => CMP + H+ + UDP in the cytosol. UTPcytidine 5-phosphotransferase (EC 2.7.1.48), encoded by SACIG1057_RS16530.
- Reduced thioredoxin + UTP => dUTP + H2O + Oxidized thioredoxin in the cytosol. ribonucleoside-triphosphate reductase (UTP) (EC 1.17.4.2), encoded by SACIG1057_RS06665.
- AMP + dUTP <=> ADP + dUDP in the cytosol. adenylate kinase (dUTP), encoded by 931432.3.64_17.peg.
- ATP + dUDP <=> ADP + dUTP in the cytosol. Nucleoside-Diphosphate Kinase (ATP:dUDP) (EC 2.7.4.6), encoded by SACIG1057_RS15535.
- AMP + UTP <=> ADP + UDP in the cytosol. Uridine triphosphate:AMP phosphotransferase (EC 2.7.4.10), encoded by 931432.3.64_17.peg.
- Adenosine + phosphate <=> Adenine + alpha-D-Ribose 1-phosphate in the cytosol. Purine-Nucleoside Phosphorylase (Adenosine) (EC 2.4.2.1), encoded by SACIG1057_RS18245 or SACIG1057_RS07755.
- phosphate + xanthosine <=> alpha-D-Ribose 1-phosphate + Xanthine in the cytosol. Purine-Nucleoside Phosphorylase (Xanthosine) (EC 2.4.2.-, 2.4.2.1), encoded by SACIG1057_RS18245 or SACIG1057_RS07755.
- ADP + Reduced thioredoxin => dADP + H2O + Oxidized thioredoxin in the cytosol. Ribonucleoside-Diphosphate Reductase (ADP) (EC 1.17.4.1), encoded by SACIG1057_RS10635 and SACIG1057_RS10630 and SACIG1057_RS10625.
- GDP + Reduced thioredoxin => dGDP + H2O + Oxidized thioredoxin in the cytosol. Ribonucleoside-Diphosphate Reductase (GDP) (EC 1.17.4.1), encoded by SACIG1057_RS10635 and SACIG1057_RS10630 and SACIG1057_RS10625.
- AMP + dGTP <=> ADP + dGDP in the cytosol. adenylate kinase (dGTP), encoded by 931432.3.64_17.peg.
- ATP + dGMP <=> ADP + dGDP in the cytosol. Deoxyguanylate Kinase (dGMP:ATP) (EC 2.7.4.12, 2.7.4.13, 2.7.4.8), encoded by SACIG1057_RS14255.
- ATP + dGDP <=> ADP + dGTP in the cytosol. Nucleoside-Diphosphate Kinase (ATP:dGDP) (EC 2.7.4.6), encoded by SACIG1057_RS15535.
- Reduced thioredoxin + UDP => dUDP + H2O + Oxidized thioredoxin in the cytosol. Ribonucleoside-Diphosphate Reductase (UDP) (EC 1.17.4.1), encoded by SACIG1057_RS10630 and SACIG1057_RS10635 and SACIG1057_RS10625.
- ATP + Reduced thioredoxin => dATP + H2O + Oxidized thioredoxin in the cytosol. ribonucleoside-triphosphate reductase (ATP) (EC 1.17.4.2), encoded by SACIG1057_RS06665.
- GTP + Reduced thioredoxin => dGTP + H2O + Oxidized thioredoxin in the cytosol. ribonucleoside-triphosphate reductase (GTP) (EC 1.17.4.2), encoded by SACIG1057_RS06665.
- ATP + Thymidine => ADP + dTMP + H+ in the cytosol. Thymidine Kinase (ATP:Thymidine) (EC 2.7.1.145, 2.7.1.21), encoded by SACIG1057_RS18155.
- ATP + UMP => ADP + UDP in the cytosol. uridylate kinase (UMP) (EC 2.7.4.22), no gene assigned.
- H2O + xanthosine => D-ribose + Xanthine in the cytosol. Xanthosine hydrolase (EC 3.2.2.8), encoded by SACIG1057_RS08260.
- ATP + Deoxyguanosine => ADP + dGMP + H+ in the cytosol. ATP:Deoxyguanosine 5-Phosphotransferase (EC 2.7.1.113), encoded by (SACIG1057_RS09785 or SACIG1057_RS09780) and (SACIG1057_RS09780 or SACIG1057_RS09785).
- L-aspartate + GTP + IMP => N6-(1,2-Dicarboxyethyl)-AMP + GDP + 2 H+ + phosphate in the cytosol. Adenylosuccinate Synthase (EC 6.3.4.4), encoded by 931432.3.558.peg.
- Cytidine + ITP(3-) => CMP + H+ + IDP(3-) in the cytosol. ITPcytidine 5-phosphotransferase (EC 2.7.4.14), encoded by SACIG1057_RS15575.
- ATP + IDP(3-) <=> ADP + ITP(3-) in the cytosol. Nucleoside-Diphosphate Kinase (ATP:IDP) (EC 2.7.4.6), encoded by SACIG1057_RS15535.
- ATP + GMP <=> ADP + GDP in the cytosol. Guanylate Kinase (GMP:ATP) (EC 2.7.4.8), encoded by SACIG1057_RS14255.
- GMP + 2 H+ + NADPH => IMP + NADP+ + Ammonium in the cytosol. GMP Reductase (EC 1.7.1.7), encoded by 931432.3.2075.peg.
- H2O + IMP + NAD+ => H+ + NADH + Xanthosine 5-phosphate in the cytosol. IMP Dehydrogenase (EC 1.1.1.205), encoded by 931432.3.918_21.peg.
- ATP + L-glutamine + H2O + Xanthosine 5-phosphate => AMP + L-glutamate + GMP + 2 H+ + Diphosphate in the cytosol. GMP Synthase (EC 6.3.5.2), encoded by 931432.3.917_17.peg.

Genes: SACIG1057_RS12030, SACIG1057_RS07805, 931432.3.64_17.peg, SACIG1057_RS04780, SACIG1057_RS11935, SACIG1057_RS15975, 931432.3.558.peg, SACIG1057_RS16530, SACIG1057_RS15575, SACIG1057_RS09785, SACIG1057_RS09780, SACIG1057_RS14255, SACIG1057_RS09335, SACIG1057_RS18155, SACIG1057_RS07755, SACIG1057_RS18245, SACIG1057_RS18235, 931432.3.2075.peg, 931432.3.917_17.peg, SACIG1057_RS08260, 931432.3.918_21.peg, SACIG1057_RS15535, 931432.3.2205_16.peg, SACIG1057_RS10635, SACIG1057_RS10630, SACIG1057_RS10625, SACIG1057_RS06665, 931432.3.2163_20.peg

Subsystem: Nucleotide interconversion